One subsystem of AGORA2 Staphylococcus aureus subsp aureus 21333, a genome-scale metabolic model of Staphylococcus aureus subsp aureus 21333, version 2.01: 4 reactions and 4 genes.

1. Adenine Phosphoribosyltransferase, EC 2.4.2.7, 2.4.2.8
   Adenine + 5-Phospho-alpha-D-ribose 1-diphosphate -> AMP + Diphosphate  (cytosol)
   Genes: SA21333_RS15935

2. Guanine Phosphoribosyltransferase, EC 2.4.2.22, 2.4.2.7, 2.4.2.8
   Guanine + 5-Phospho-alpha-D-ribose 1-diphosphate -> GMP + Diphosphate  (cytosol)
   Genes: SA21333_RS09715

3. Hypoxanthine Phosphoribosyltransferase (Hypoxanthine), EC 2.4.2.8
   Hypoxanthine + 5-Phospho-alpha-D-ribose 1-diphosphate -> IMP + Diphosphate  (cytosol)
   Genes: SA21333_RS09715

4. uracil phosphoribosyltransferase, EC 2.4.2.9
   5-Phospho-alpha-D-ribose 1-diphosphate + uracil -> Diphosphate + UMP  (cytosol)
   Genes: SA21333_RS05110 and (SA21333_RS05110 or SA21333_RS07045)

Subsystem: Nucleotide salvage pathway